# 2-Oxocarboxylic acid metabolism - Nocardia otitidiscaviarum
KEGG pathway nod01210
Organism: Nocardia otitidiscaviarum (Prokaryotes > Bacteria > Actinomycetota > Nocardia)
Genes are placed on KEGG's reference pathway by orthology. The organism may not use every step.
Class: Pathway map

Valine/isoleucine biosynthesis, pyruvate => valine / 2-oxobutanoate => isoleucine (module M00019, complete in this genome):
Step 1: Pyruvate => (S)-2-Acetolactate. (S)-2-Acetolactate + CO2 <=> 2 Pyruvate (R00226, EC 2.2.1.6). Catalysed by acetolactate synthase I/II/III large subunit: FOH10_21870, FOH10_32595; acetolactate synthase I/III small subunit: ilvN (FOH10_21865).
Step 2: (S)-2-Acetolactate <=> 3-Hydroxy-3-methyl-2-oxobutanoic acid (R05071, EC 1.1.1.86). Catalysed by ketol-acid reductoisomerase: ilvC (FOH10_21860).
Step 3: 3-Hydroxy-3-methyl-2-oxobutanoic acid => (R)-2,3-Dihydroxy-3-methylbutanoate. (R)-2,3-Dihydroxy-3-methylbutanoate + NADP+ <=> 3-Hydroxy-3-methyl-2-oxobutanoic acid + NADPH + H+ (R04440, EC 1.1.1.86). Catalysed by ketol-acid reductoisomerase: ilvC.
- Alternative to steps 2-3: (S)-2-Acetolactate => (R)-2,3-Dihydroxy-3-methylbutanoate. (R)-2,3-Dihydroxy-3-methylbutanoate + NADP+ <=> (S)-2-Acetolactate + NADPH + H+ (R04439, EC 1.1.1.86). Catalysed by ketol-acid reductoisomerase: ilvC.
Step 4: (R)-2,3-Dihydroxy-3-methylbutanoate => 3-Methyl-2-oxobutanoic acid. (R)-2,3-Dihydroxy-3-methylbutanoate <=> 3-Methyl-2-oxobutanoic acid + H2O (R04441, EC 4.2.1.9). Catalysed by dihydroxy-acid dehydratase: ilvD (FOH10_10835), ilvD (FOH10_14580), ilvD (FOH10_21880).
Step 5: 3-Methyl-2-oxobutanoic acid <=> L-Valine. L-Valine + 2-Oxoglutarate <=> 3-Methyl-2-oxobutanoic acid + L-Glutamate (R01214, EC 2.6.1.42). Catalysed by branched-chain amino acid aminotransferase: FOH10_07470.
Step 6: New starting compound: 2-Oxobutanoate => (S)-2-Aceto-2-hydroxybutanoate. Pyruvate + 2-Oxobutanoate <=> (S)-2-Aceto-2-hydroxybutanoate + CO2 (R08648, EC 2.2.1.6). Catalysed by acetolactate synthase I/II/III large subunit: FOH10_21870, FOH10_32595; acetolactate synthase I/III small subunit: ilvN.
Step 7: (S)-2-Aceto-2-hydroxybutanoate <=> (R)-3-Hydroxy-3-methyl-2-oxopentanoate (R05069, EC 1.1.1.86). Catalysed by ketol-acid reductoisomerase: ilvC.
Step 8: (R)-3-Hydroxy-3-methyl-2-oxopentanoate => (R)-2,3-Dihydroxy-3-methylpentanoate. (R)-2,3-Dihydroxy-3-methylpentanoate + NADP+ <=> (R)-3-Hydroxy-3-methyl-2-oxopentanoate + NADPH + H+ (R05068, EC 1.1.1.86). Catalysed by ketol-acid reductoisomerase: ilvC.
Step 9: (R)-2,3-Dihydroxy-3-methylpentanoate => (S)-3-Methyl-2-oxopentanoic acid. (R)-2,3-Dihydroxy-3-methylpentanoate <=> (S)-3-Methyl-2-oxopentanoic acid + H2O (R05070, EC 4.2.1.9). Catalysed by dihydroxy-acid dehydratase: ilvD.
Step 10: (S)-3-Methyl-2-oxopentanoic acid <=> L-Isoleucine. L-Isoleucine + 2-Oxoglutarate <=> (S)-3-Methyl-2-oxopentanoic acid + L-Glutamate (R02199, EC 2.6.1.42). Catalysed by branched-chain amino acid aminotransferase: FOH10_07470.

Citrate cycle, first carbon oxidation, oxaloacetate => 2-oxoglutarate (module M00010, complete in this genome):
Step 1: Oxaloacetate + Acetyl-CoA => Citrate. Citrate + CoA <=> Acetyl-CoA + H2O + Oxaloacetate (R00351, EC 2.3.3.1). Catalysed by citrate synthase: FOH10_14800, FOH10_27715, FOH10_27730.
Step 2: Citrate => Isocitrate. Citrate <=> cis-Aconitate + H2O (R01325, EC 4.2.1.3). Catalysed by aconitate hydratase: FOH10_15305. Then: Isocitrate <=> cis-Aconitate + H2O (R01900, EC 4.2.1.3). Catalysed by aconitate hydratase: FOH10_15305. Alternatively: Citrate <=> Isocitrate (R01324, EC 4.2.1.3). Catalysed by aconitate hydratase: FOH10_15305.
Step 3: Isocitrate => 2-Oxoglutarate. Isocitrate + NADP+ <=> Oxalosuccinate + NADPH + H+ (R01899, EC 1.1.1.42). Catalysed by isocitrate dehydrogenase: FOH10_25990. Then: Oxalosuccinate <=> 2-Oxoglutarate + CO2 (R00268, EC 1.1.1.42). Catalysed by isocitrate dehydrogenase: FOH10_25990. Alternatively: Isocitrate + NADP+ <=> 2-Oxoglutarate + CO2 + NADPH + H+ (R00267, EC 1.1.1.42). Catalysed by isocitrate dehydrogenase: FOH10_25990.

Ornithine biosynthesis, glutamate => ornithine (module M00028, complete in this genome):
Step 1: L-Glutamate => N-Acetyl-L-glutamate. Acetyl-CoA + L-Glutamate <=> CoA + N-Acetyl-L-glutamate (R00259, EC 2.3.1.1). Catalysed by amino-acid N-acetyltransferase: FOH10_20050; glutamate N-acetyltransferase / amino-acid N-acetyltransferase: argJ (FOH10_09530); N-acetylglutamate synthase: FOH10_33630.
Step 2: N-Acetyl-L-glutamate => N-Acetyl-L-glutamate 5-phosphate. ATP + N-Acetyl-L-glutamate <=> ADP + N-Acetyl-L-glutamate 5-phosphate (R02649, EC 2.7.2.8). Catalysed by acetylglutamate kinase: argB (FOH10_09535).
Step 3: N-Acetyl-L-glutamate 5-phosphate => N-Acetyl-L-glutamate 5-semialdehyde. N-Acetyl-L-glutamate 5-semialdehyde + Orthophosphate + NADP+ <=> N-Acetyl-L-glutamate 5-phosphate + NADPH + H+ (R03443, EC 1.2.1.38). Catalysed by N-acetyl-gamma-glutamyl-phosphate reductase: FOH10_09525.
Step 4: N-Acetyl-L-glutamate 5-semialdehyde => N-Acetylornithine. N-Acetylornithine + 2-Oxoglutarate <=> N-Acetyl-L-glutamate 5-semialdehyde + L-Glutamate (R02283, EC 2.6.1.11). Catalysed by acetylornithine/N-succinyldiaminopimelate aminotransferase: FOH10_09540.
Step 5: N-Acetylornithine => L-Ornithine. N-Acetylornithine + L-Glutamate <=> L-Ornithine + N-Acetyl-L-glutamate (R02282, EC 2.3.1.35). Catalysed by glutamate N-acetyltransferase / amino-acid N-acetyltransferase: argJ.

Leucine biosynthesis, 2-oxoisovalerate => 2-oxoisocaproate (module M00432, complete in this genome):
Step 1: 3-Methyl-2-oxobutanoic acid + Acetyl-CoA => alpha-Isopropylmalate. alpha-Isopropylmalate + CoA <=> Acetyl-CoA + 3-Methyl-2-oxobutanoic acid + H2O (R01213, EC 2.3.3.13). Catalysed by 2-isopropylmalate synthase: FOH10_09775, leuA (FOH10_30075).
Step 2: alpha-Isopropylmalate => (2R,3S)-3-Isopropylmalate. alpha-Isopropylmalate <=> 2-Isopropylmaleate + H2O (R03968, EC 4.2.1.33). Catalysed by 3-isopropylmalate/(R)-2-methylmalate dehydratase large subunit: leuC (FOH10_21730); 3-isopropylmalate/(R)-2-methylmalate dehydratase small subunit: leuD (FOH10_21725). Then: (2R,3S)-3-Isopropylmalate <=> 2-Isopropylmaleate + H2O (R04001, EC 4.2.1.33). Catalysed by 3-isopropylmalate/(R)-2-methylmalate dehydratase large subunit: leuC; 3-isopropylmalate/(R)-2-methylmalate dehydratase small subunit: leuD.
Step 3: (2R,3S)-3-Isopropylmalate => 4-Methyl-2-oxopentanoate. (2R,3S)-3-Isopropylmalate + NAD+ <=> (2S)-2-Isopropyl-3-oxosuccinate + NADH + H+ (R04426, EC 1.1.1.85). Catalysed by 3-isopropylmalate dehydrogenase: FOH10_09180, FOH10_21770. Then: 4-Methyl-2-oxopentanoate + CO2 <=> (2S)-2-Isopropyl-3-oxosuccinate (R01652). Non-enzymatic.

Ectoine biosynthesis, aspartate => ectoine (module M00033, complete in this genome):
Step 1: L-Aspartate => 4-Phospho-L-aspartate. ATP + L-Aspartate <=> ADP + 4-Phospho-L-aspartate (R00480, EC 2.7.2.4). Catalysed by aspartate kinase: FOH10_30000.
Step 2: 4-Phospho-L-aspartate => L-Aspartate 4-semialdehyde. L-Aspartate 4-semialdehyde + Orthophosphate + NADP+ <=> 4-Phospho-L-aspartate + NADPH + H+ (R02291, EC 1.2.1.11). Catalysed by aspartate-semialdehyde dehydrogenase: FOH10_29995.
Step 3: L-Aspartate 4-semialdehyde => L-2,4-Diaminobutanoate. L-Glutamate + L-Aspartate 4-semialdehyde <=> 2-Oxoglutarate + L-2,4-Diaminobutanoate (R06977, EC 2.6.1.76). Catalysed by diaminobutyrate-2-oxoglutarate transaminase: ectB (FOH10_10680), ectB (FOH10_23645).
Step 4: L-2,4-Diaminobutanoate => N(gamma)-Acetyldiaminobutyrate. L-2,4-Diaminobutanoate + Acetyl-CoA <=> N(gamma)-Acetyldiaminobutyrate + CoA (R06978, EC 2.3.1.178). Catalysed by L-2,4-diaminobutyric acid acetyltransferase: ectA (FOH10_10675).
Step 5: N(gamma)-Acetyldiaminobutyrate => Ectoine. N(gamma)-Acetyldiaminobutyrate <=> H2O + Ectoine (R06979, EC 4.2.1.108). Catalysed by L-ectoine synthase: FOH10_10685.

Isoleucine biosynthesis, pyruvate => 2-oxobutanoate (module M00535, partly present):
Step 1: Pyruvate => (R)-2-Methylmalate. Reaction R07399. No gene is listed for this step.
Step 2: (R)-2-Methylmalate => 2-Methylmaleate. (R)-2-Methylmalate <=> 2-Methylmaleate + H2O (R03896, EC 4.2.1.35). Catalysed by 3-isopropylmalate/(R)-2-methylmalate dehydratase large subunit: leuC; 3-isopropylmalate/(R)-2-methylmalate dehydratase small subunit: leuD.
Step 3: 2-Methylmaleate => D-erythro-3-Methylmalate. 2-Methylmaleate + H2O <=> D-erythro-3-Methylmalate (R03898, EC 4.2.1.35). Catalysed by 3-isopropylmalate/(R)-2-methylmalate dehydratase large subunit: leuC; 3-isopropylmalate/(R)-2-methylmalate dehydratase small subunit: leuD.
Step 4: D-erythro-3-Methylmalate => 2-Oxobutanoate. 2-Oxobutanoate + CO2 + NADH + H+ <=> D-erythro-3-Methylmalate + NAD+ (R00994, EC 1.1.1.85). Catalysed by 3-isopropylmalate dehydrogenase: FOH10_09180, FOH10_21770.

Further reactions:
- 2-Oxoglutarate <=> L-Glutamate. L-Alanine + 2-Oxoglutarate <=> Pyruvate + L-Glutamate (R00258, EC 2.6.1.2). Catalysed by alanine-synthesizing transaminase: FOH10_05760, FOH10_33015.
- 2-Oxoglutarate => Succinyl-CoA. 2 Reduced ferredoxin + Succinyl-CoA + CO2 + 2 H+ <=> 2 Oxidized ferredoxin + 2-Oxoglutarate + CoA (R01197, EC 1.2.7.11, 1.2.7.3). Catalysed by 2-oxoglutarate/2-oxoacid ferredoxin oxidoreductase subunit alpha: FOH10_17485; 2-oxoglutarate/2-oxoacid ferredoxin oxidoreductase subunit beta: FOH10_17480.
- 2-Oxoglutarate => Succinyl-CoA. 2-Oxoglutarate + CoA + NAD+ <=> Succinyl-CoA + CO2 + NADH + H+ (R08549, EC 1.2.1.105). Catalysed by dihydrolipoyl dehydrogenase: lpdA (FOH10_33845); multifunctional 2-oxoglutarate metabolism enzyme: FOH10_03305.
- 2-Oxoadipate => Glutaryl-CoA. 2-Oxoadipate + CoA + NAD+ <=> Glutaryl-CoA + CO2 + NADH + H+ (R01933, EC 1.2.1.-). Catalysed by dihydrolipoyl dehydrogenase: lpdA.
- 2-Oxoadipate <=> L-2-Aminoadipate. L-2-Aminoadipate + 2-Oxoglutarate <=> 2-Oxoadipate + L-Glutamate (R01939, EC 2.6.1.39). Catalysed by 2-aminoadipate transaminase: FOH10_25710.
- Pyruvate => Acetyl-CoA. Pyruvate + CoA + NAD+ <=> Acetyl-CoA + CO2 + NADH + H+ (R00209, EC 1.2.1.104). Catalysed by pyruvate dehydrogenase E1 component subunit alpha: pdhA (FOH10_15080); pyruvate dehydrogenase E1 component subunit beta: FOH10_15075; pyruvate dehydrogenase E1 component: aceE (FOH10_06520); dihydrolipoyl dehydrogenase: lpdA; pyruvate dehydrogenase E2 component (dihydrolipoyllysine-residue acetyltransferase): sucB (FOH10_07235), FOH10_15060.
- Pyruvate => Acetyl-CoA. 2 Reduced ferredoxin + Acetyl-CoA + CO2 + 2 H+ <=> 2 Oxidized ferredoxin + Pyruvate + CoA (R01196, EC 1.2.7.11). Catalysed by 2-oxoglutarate/2-oxoacid ferredoxin oxidoreductase subunit alpha: FOH10_17485; 2-oxoglutarate/2-oxoacid ferredoxin oxidoreductase subunit beta: FOH10_17480.
- 3-Methyl-2-oxobutanoic acid => 2-Methylpropanoyl-CoA. 3-Methyl-2-oxobutanoic acid + CoA + NAD+ <=> 2-Methylpropanoyl-CoA + CO2 + NADH + H+ (R01210, EC 1.2.1.25). Catalysed by 2-oxoisovalerate dehydrogenase E1 component subunit alpha: pdhA (FOH10_25305); 2-oxoisovalerate dehydrogenase E1 component subunit beta: FOH10_25310; dihydrolipoyl dehydrogenase: lpdA; 2-oxoisovalerate dehydrogenase E2 component (dihydrolipoyl transacylase): FOH10_25315; 2-oxoisovalerate dehydrogenase E1 component: FOH10_16955.
- 2-Oxobutanoate <=> (S)-2-Aminobutanoate. (S)-2-Aminobutanoate + 2-Oxoglutarate <=> 2-Oxobutanoate + L-Glutamate (R10991, EC 2.6.1.42). Catalysed by branched-chain amino acid aminotransferase: FOH10_07470.
- (S)-3-Methyl-2-oxopentanoic acid => (S)-2-Methylbutanoyl-CoA. (S)-3-Methyl-2-oxopentanoic acid + CoA + NAD+ <=> (S)-2-Methylbutanoyl-CoA + CO2 + NADH + H+ (R03171, EC 1.2.1.25). Catalysed by 2-oxoisovalerate dehydrogenase E1 component subunit alpha: pdhA; 2-oxoisovalerate dehydrogenase E1 component subunit beta: FOH10_25310; dihydrolipoyl dehydrogenase: lpdA; 2-oxoisovalerate dehydrogenase E2 component (dihydrolipoyl transacylase): FOH10_25315; 2-oxoisovalerate dehydrogenase E1 component: FOH10_16955.
- alpha-Isopropylmalate => (2R,3S)-3-Isopropylmalate. (2R,3S)-3-Isopropylmalate <=> alpha-Isopropylmalate (R10170, EC 4.2.1.33). Catalysed by 3-isopropylmalate/(R)-2-methylmalate dehydratase large subunit: leuC; 3-isopropylmalate/(R)-2-methylmalate dehydratase small subunit: leuD.
- (2R,3S)-3-Isopropylmalate => 4-Methyl-2-oxopentanoate. (2R,3S)-3-Isopropylmalate + NAD+ <=> 4-Methyl-2-oxopentanoate + CO2 + NADH + H+ (R10052, EC 1.1.1.85). Catalysed by 3-isopropylmalate dehydrogenase: FOH10_09180, FOH10_21770.
- 4-Methyl-2-oxopentanoate <=> L-Leucine. L-Leucine + 2-Oxoglutarate <=> 4-Methyl-2-oxopentanoate + L-Glutamate (R01090, EC 2.6.1.42). Catalysed by branched-chain amino acid aminotransferase: FOH10_07470.
- 4-Methyl-2-oxopentanoate => 3-Methylbutanoyl-CoA. 4-Methyl-2-oxopentanoate + CoA + NAD+ <=> 3-Methylbutanoyl-CoA + CO2 + NADH + H+ (R01651, EC 1.2.1.25). Catalysed by 2-oxoisovalerate dehydrogenase E1 component subunit alpha: pdhA; 2-oxoisovalerate dehydrogenase E1 component subunit beta: FOH10_25310; dihydrolipoyl dehydrogenase: lpdA; 2-oxoisovalerate dehydrogenase E2 component (dihydrolipoyl transacylase): FOH10_25315; 2-oxoisovalerate dehydrogenase E1 component: FOH10_16955.
- L-Alanine <=> Pyruvate. L-Alanine + Glyoxylate <=> Pyruvate + Glycine (R00369, EC 2.6.1.-). Catalysed by 2-aminoadipate transaminase: FOH10_25710.
- 2-(2'-Methylthio)ethylmalic acid <=> 3-(2'-Methylthio)ethylmalic acid (R08620, EC 4.2.1.170). Catalysed by 3-isopropylmalate/(R)-2-methylmalate dehydratase large subunit: leuC.
- Links 2-Oxo-5-methylthiopentanoic acid and Homomethionine. 2-Oxo-5-methylthiopentanoic acid + L-Amino acid <=> Homomethionine + 2-Oxo acid (R08622, EC 2.6.1.-). Catalysed by branched-chain amino acid aminotransferase: FOH10_07470.
- 2-(3'-Methylthio)propylmalic acid <=> 3-(3'-Methylthio)propylmalic acid (R08624, EC 4.2.1.170). Catalysed by 3-isopropylmalate/(R)-2-methylmalate dehydratase large subunit: leuC.
- Links 2-Oxo-6-methylthiohexanoic acid and Dihomomethionine. 2-Oxo-6-methylthiohexanoic acid + L-Amino acid <=> Dihomomethionine + 2-Oxo acid (R08626, EC 2.6.1.-). Catalysed by branched-chain amino acid aminotransferase: FOH10_07470.
- 2-(4'-Methylthio)butylmalic acid <=> 3-(4'-Methylthio)butylmalic acid (R08628, EC 4.2.1.170). Catalysed by 3-isopropylmalate/(R)-2-methylmalate dehydratase large subunit: leuC.
- 2-(5'-Methylthio)pentylmalic acid <=> 3-(5'-Methylthio)pentylmalic acid (R08634, EC 4.2.1.170). Catalysed by 3-isopropylmalate/(R)-2-methylmalate dehydratase large subunit: leuC.
- 2-(6'-Methylthio)hexylmalic acid <=> 3-(6'-Methylthio)hexylmalic acid (R08641, EC 4.2.1.170). Catalysed by 3-isopropylmalate/(R)-2-methylmalate dehydratase large subunit: leuC.
- 2-(7'-Methylthio)heptylmalic acid <=> 3-(7'-Methylthio)heptylmalic acid (R08645, EC 4.2.1.170). Catalysed by 3-isopropylmalate/(R)-2-methylmalate dehydratase large subunit: leuC.

Modules complete in this genome:
- Valine/isoleucine biosynthesis, pyruvate => valine / 2-oxobutanoate => isoleucine (M00019)
- Ornithine biosynthesis, glutamate => ornithine (M00028)
- Ectoine biosynthesis, aspartate => ectoine (M00033)
- Citrate cycle, first carbon oxidation, oxaloacetate => 2-oxoglutarate (M00010)
- Citrate cycle, second carbon oxidation, 2-oxoglutarate => oxaloacetate (M00011)
- Leucine biosynthesis, 2-oxoisovalerate => 2-oxoisocaproate (M00432)
- Pyruvate oxidation, pyruvate => acetyl-CoA (M00307)
